Achromobacter xylosoxidans GCA_034424925.1 (cristalzucsd/Achromobacter_xylosoxidans): Folate Metabolism
Organism: Achromobacter xylosoxidans
8 reactions and 18 genes.
The model file names no subsystems; reactions are grouped by the subsystem or pathway that their identifiers have in BiGG, VMH, KEGG or MetaCyc, so a group may be only a fragment of its pathway.

1. Glycolaldehyde dehydrogenase (GCALDD), EC 1.2.1.21
   NAD+ + H2O + Glycolaldehyde -> 2 H+ + Glycolate + NADH  (cytoplasm)
   Genes: G_MDZ5617811__46__1 or G_MDZ5618980__46__1 or G_MDZ5618980__46__1 or G_MDZ5618980__46__1 or G_MDZ5615687__46__1 or G_MDZ5616146__46__1 or G_MDZ5618321__46__1 or G_MDZ5616853__46__1

2. Formyltetrahydrofolate deformylase (FTHFD), EC 3.5.1.10
   10-Formyltetrahydrofolate + H2O -> H+ + 5,6,7,8-Tetrahydrofolate + Formate  (cytoplasm)
   Genes: G_MDZ5618522__46__1

3. Glycine Cleavage System (GLYCL), EC 1.4.4.2, 1.8.1.4, 2.1.2.10
   NAD+ + 5,6,7,8-Tetrahydrofolate + Glycine -> Ammonium + 5,10-Methylenetetrahydrofolate + NADH + CO2  (cytoplasm)
   Genes: (G_MDZ5615580__46__1 and G_MDZ5615859__46__1 and G_MDZ5615809__46__1 and G_MDZ5614308__46__1 and G_MDZ5616196__46__1) or (G_MDZ5613148__46__1 and G_MDZ5613150__46__1 and G_MDZ5613149__46__1)

4. Methylenetetrahydrofolate dehydrogenase (NADP) (MTHFD), EC 1.5.1.5
   NADP+ + 5,10-Methylenetetrahydrofolate <-> 5,10-Methenyltetrahydrofolate + NADPH  (cytoplasm)
   Genes: G_MDZ5615814__46__1

5. Methenyltetrahydrofolate cyclohydrolase (MTHFC), EC 3.5.4.9, 1.5.1.15
   H2O + 5,10-Methenyltetrahydrofolate <-> 10-Formyltetrahydrofolate + H+  (cytoplasm)
   Genes: G_MDZ5615814__46__1

6. Tetrahydrofolate aminomethyltransferase (THFAT), EC 2.1.2.10
   H2O + 5,10-Methenyltetrahydrofolate -> H+ + 5-Formyltetrahydrofolate  (cytoplasm)
   Genes: G_MDZ5613148__46__1

7. Aminomethyltransferase (FOMETRi), EC 2.1.2.10
   H+ + 5-Formyltetrahydrofolate -> H2O + 5,10-Methenyltetrahydrofolate  (cytoplasm)
   Genes: G_MDZ5613148__46__1 or G_MDZ5616435__46__1

8. 5,10-methylenetetrahydrofolate reductase (NADH) (MTHFR2), EC 1.5.1.20
   2 H+ + 5,10-Methylenetetrahydrofolate + NADH -> 5-Methyltetrahydrofolate + NAD+  (cytoplasm)
   Genes: G_MDZ5616441__46__1

Genes: G_MDZ5618522__46__1, G_MDZ5615580__46__1, G_MDZ5615859__46__1, G_MDZ5615809__46__1, G_MDZ5614308__46__1, G_MDZ5616196__46__1, G_MDZ5613148__46__1, G_MDZ5613150__46__1, G_MDZ5613149__46__1, G_MDZ5617811__46__1, G_MDZ5618980__46__1, G_MDZ5615687__46__1, G_MDZ5616146__46__1, G_MDZ5618321__46__1, G_MDZ5616853__46__1, G_MDZ5616435__46__1, G_MDZ5615814__46__1, G_MDZ5616441__46__1